A KEGG organism pathway
Organism: Thermomonas aquatica (Prokaryotes > Bacteria > other Gammaproteobacteria > Thermomonas) (part 6 of 7)
Genes are placed on KEGG's reference pathway by orthology. The organism may not use every step.

Further reactions
* 2-Methylprop-2-enoyl-CoA <=> (S)-3-Hydroxyisobutyryl-CoA. 2-Methylprop-2-enoyl-CoA + H2O <=> (S)-3-Hydroxyisobutyryl-CoA (R04224, EC 4.2.1.17). Catalysed by 3-hydroxyacyl-CoA dehydrogenase / enoyl-CoA hydratase / 3-hydroxybutyryl-CoA epimerase: FHQ07_03080.
* 2-Methylpropanoyl-CoA <=> [Dihydrolipoyllysine-residue (2-methylpropanoyl)transferase] S-(2-methylpropanoyl)dihydrolipoyllysine. 2-Methylpropanoyl-CoA + Enzyme N6-(dihydrolipoyl)lysine <=> CoA + [Dihydrolipoyllysine-residue (2-methylpropanoyl)transferase] S-(2-methylpropanoyl)dihydrolipoyllysine (R02662, EC 2.3.1.168). Catalysed by 2-oxoisovalerate dehydrogenase E2 component (dihydrolipoyl transacylase): FHQ07_06830.
* D-Phenylalanine <=> Phenylpyruvate. D-Phenylalanine + H2O + Quinone <=> Phenylpyruvate + Ammonia + Hydroquinone (R01374, EC 1.4.5.1). Catalysed by D-amino-acid dehydrogenase: FHQ07_04215.
* Phenylpyruvate <=> 2-Hydroxyphenylacetate. Phenylpyruvate + Oxygen <=> 2-Hydroxyphenylacetate + CO2 (R01372, EC 1.13.11.27). Catalysed by 4-hydroxyphenylpyruvate dioxygenase: hppD.
* 2-Phenylacetamide <=> Phenylacetic acid. 2-Phenylacetamide + H2O <=> Phenylacetic acid + Ammonia (R02540, EC 3.5.1.4). Catalysed by amidase: FHQ07_04715.
* 3-Fumarylpyruvate <=> Fumarate + Pyruvate. 3-Fumarylpyruvate + H2O <=> Fumarate + Pyruvate (R01085, EC 3.7.1.20). Catalysed by fumarylpyruvate hydrolase: FHQ07_11275.
* L-Phenylalanine <=> 2-Phenylacetamide. L-Phenylalanine + Oxygen <=> 2-Phenylacetamide + CO2 (R00698, EC 1.11.1.21). Catalysed by catalase-peroxidase: katG (FHQ07_13590).
* L-Phenylalanine <=> L-Tyrosine. Tetrahydrobiopterin + L-Phenylalanine + Oxygen <=> Dihydrobiopterin + L-Tyrosine + H2O (R01795, EC 1.14.16.1). Catalysed by phenylalanine-4-hydroxylase: FHQ07_08470.
* Mandelonitrile <=> Prunasin. Prunasin + H2O <=> Mandelonitrile + D-Glucose (R02558, EC 3.2.1.21). Catalysed by beta-glucosidase: FHQ07_01520.
* Prunasin <=> Amygdalin. Prunasin + D-Glucose <=> Amygdalin + H2O (R02985, EC 3.2.1.21). Catalysed by beta-glucosidase: FHQ07_01520.
* Quercetin <=> Isoquercitrin. Isoquercitrin + H2O <=> Quercetin + beta-D-Glucose (R13065, EC 3.2.1.21). Catalysed by beta-glucosidase: FHQ07_01520.
* 4-Coumaryl alcohol <=> p-Hydroxyphenyl lignin (R04007, EC 1.11.1.21). Catalysed by catalase-peroxidase: katG.
* Coniferyl alcohol <=> Guaiacyl lignin (R02596, EC 1.11.1.21). Catalysed by catalase-peroxidase: katG.
* Sinapyl alcohol <=> Syringyl lignin (R03919, EC 1.11.1.21). Catalysed by catalase-peroxidase: katG.
* Itaconate <=> Itaconyl-CoA. ATP + Itaconate + CoA <=> ADP + Orthophosphate + Itaconyl-CoA (R02404, EC 6.2.1.5). Catalysed by succinyl-CoA synthetase alpha subunit: sucD; succinyl-CoA synthetase beta subunit: sucC.
* 2-Aminomuconate <=> gamma-Oxalocrotonate. 2-Aminomuconate + H2O <=> gamma-Oxalocrotonate + Ammonia (R03887, EC 3.5.99.5). Catalysed by 2-aminomuconate deaminase: FHQ07_01255.
* D-Fructose 6-phosphate <=> D-Fructose 1,6-bisphosphate. Diphosphate + D-Fructose 6-phosphate <=> Orthophosphate + D-Fructose 1,6-bisphosphate (R00764, EC 2.7.1.90). Catalysed by ATP-dependent phosphofructokinase / diphosphate-dependent phosphofructokinase: FHQ07_10820.
* GTP <=> GMP. GTP + H2O <=> GMP + Diphosphate (R00426, EC 3.6.1.9). Catalysed by nucleoside triphosphate diphosphatase: mazG.
* GTP <=> Guanosine 3'-diphosphate 5'-triphosphate. ATP + GTP <=> AMP + Guanosine 3'-diphosphate 5'-triphosphate (R00429, EC 2.7.6.5). Catalysed by GTP pyrophosphokinase: FHQ07_05460; GTP diphosphokinase / guanosine-3',5'-bis(diphosphate) 3'-diphosphatase: FHQ07_11020.
* Guanosine 3'-diphosphate 5'-triphosphate <=> Guanosine 3',5'-bis(diphosphate). Guanosine 3'-diphosphate 5'-triphosphate + H2O <=> Guanosine 3',5'-bis(diphosphate) + Orthophosphate (R03409, EC 3.6.1.11, 3.6.1.40). Catalysed by exopolyphosphatase / guanosine-5'-triphosphate,3'-diphosphate pyrophosphatase: ppx (FHQ07_03400).
* Guanosine 3',5'-bis(diphosphate) <=> GDP. Guanosine 3',5'-bis(diphosphate) + H2O <=> GDP + Diphosphate (R00336, EC 3.1.7.2). Catalysed by GTP diphosphokinase / guanosine-3',5'-bis(diphosphate) 3'-diphosphatase: FHQ07_11020.
* GDP <=> GTP. GTP + Pyruvate <=> GDP + Phosphoenolpyruvate (R00430, EC 2.7.1.40). Catalysed by pyruvate kinase: pyk.
* Guanine <=> GMP. GMP + Diphosphate <=> Guanine + 5-Phospho-alpha-D-ribose 1-diphosphate (R01229, EC 2.4.2.8). Catalysed by hypoxanthine phosphoribosyltransferase: FHQ07_03000.
* Xanthine <=> Xanthosine 5'-phosphate. Xanthosine 5'-phosphate + Diphosphate <=> Xanthine + 5-Phospho-alpha-D-ribose 1-diphosphate (R02142, EC 2.4.2.8). Catalysed by hypoxanthine phosphoribosyltransferase: FHQ07_03000.
* Xanthosine 5'-phosphate <=> Xanthosine. Xanthosine 5'-phosphate + H2O <=> Xanthosine + Orthophosphate (R02719, EC 3.1.3.5). Catalysed by 5'-nucleotidase: FHQ07_01290; 5'/3'-nucleotidase: surE.
* dGTP <=> dGMP. dGTP + H2O <=> dGMP + Diphosphate (R01855, EC 3.6.1.-). Catalysed by XTP/dITP diphosphohydrolase: rdgB (FHQ07_10990).
* Deoxyguanosine <=> dGMP. dGMP + H2O <=> Deoxyguanosine + Orthophosphate (R01968, EC 3.1.3.5). Catalysed by 5'-nucleotidase: FHQ07_01290; 5'/3'-nucleotidase: surE.
* Dihydrofolate <=> Folate. Dihydrofolate + NAD+ <=> Folate + NADH + H+ (R02235, EC 1.5.1.3). Catalysed by dihydrofolate reductase: FHQ07_05285.
* Folate <=> Tetrahydrofolate. Tetrahydrofolate + 2 NAD+ <=> Folate + 2 NADH + 2 H+ (R00937, EC 1.5.1.3). Catalysed by dihydrofolate reductase: FHQ07_05285.
* Folinic acid <=> 5,10-Methenyltetrahydrofolate. ATP + Folinic acid + H+ <=> ADP + Orthophosphate + 5,10-Methenyltetrahydrofolate (R02301, EC 6.3.3.2). Catalysed by 5-formyltetrahydrofolate cyclo-ligase: FHQ07_10935.
* Tetrahydrofolate <=> 10-Formyltetrahydrofolate. L-Methionyl-tRNA + 10-Formyltetrahydrofolate <=> Tetrahydrofolate + N-Formylmethionyl-tRNA (R03940, EC 2.1.2.9). Catalysed by methionyl-tRNA formyltransferase: FHQ07_07865.
* Tetrahydrofolate <=> 5,10-Methenyltetrahydrofolate. 5'-Phosphoribosylglycinamide + 5,10-Methenyltetrahydrofolate + H2O <=> 5'-Phosphoribosyl-N-formylglycinamide + Tetrahydrofolate (R04326, EC 2.1.2.2). Catalysed by phosphoribosylglycinamide formyltransferase 1: FHQ07_11840.
* Folate <=> Tetrahydrofolate. Tetrahydrofolate + 2 NADP+ <=> Folate + 2 NADPH + 2 H+ (R00940, EC 1.5.1.3). Catalysed by dihydrofolate reductase: FHQ07_05285.
* Dihydrofolate <=> Folate. Dihydrofolate + NADP+ <=> Folate + NADPH + H+ (R02236, EC 1.5.1.3). Catalysed by dihydrofolate reductase: FHQ07_05285.
* Thiosulfate <=> Sulfite. Thiosulfate + Cyanide ion <=> Sulfite + Thiocyanate (R01931, EC 2.8.1.1). Catalysed by thiosulfate/3-mercaptopyruvate sulfurtransferase: FHQ07_13425.
* P1,P4-Bis(5'-adenosyl)tetraphosphate <=> ADP. P1,P4-Bis(5'-adenosyl)tetraphosphate + H2O <=> 2 ADP (R00125, EC 3.6.1.41). Catalysed by bis(5'-nucleosyl)-tetraphosphatase (symmetrical): FHQ07_05275.
* AMP <=> Adenine. AMP + H2O <=> Adenine + D-Ribose 5-phosphate (R00182, EC 3.2.2.4). Catalysed by AMP nucleosidase: FHQ07_09885; pyrimidine/purine-5'-nucleotide nucleosidase: FHQ07_12595.
* AMP <=> Adenosine. ATP + Adenosine <=> ADP + AMP (R00185, EC 2.7.1.20). Catalysed by adenosine kinase: FHQ07_07455.
* Adenosine <=> Adenine. Adenosine + Orthophosphate <=> Adenine + alpha-D-Ribose 1-phosphate (R01561, EC 2.4.2.1). Catalysed by purine-nucleoside/S-methyl-5'-thioadenosine phosphorylase / adenosine deaminase: pgeF.
* AMP <=> Adenine. AMP + Diphosphate <=> Adenine + 5-Phospho-alpha-D-ribose 1-diphosphate (R00190, EC 2.4.2.7). Catalysed by adenine phosphoribosyltransferase: FHQ07_07225.
* ATP <=> AMP. ATP + H2O <=> AMP + Diphosphate (R00087, EC 3.6.1.9). Catalysed by nucleoside triphosphate diphosphatase: mazG.
* dATP <=> dADP. dATP + Pyruvate <=> dADP + Phosphoenolpyruvate (R01138, EC 2.7.1.40). Catalysed by pyruvate kinase: pyk.
* dADP <=> dAMP. ATP + dAMP <=> ADP + dADP (R01547, EC 2.7.4.3). Catalysed by adenylate kinase: FHQ07_10825.
* dAMP <=> Deoxyadenosine. dAMP + H2O <=> Deoxyadenosine + Orthophosphate (R02088, EC 3.1.3.5). Catalysed by 5'-nucleotidase: FHQ07_01290; 5'/3'-nucleotidase: surE.
* Sulfite <=> Sulfate. Sulfite + Quinone + H2O <=> Sulfate + Hydroquinone (R11487, EC 1.8.5.6). Catalysed by sulfite dehydrogenase (quinone) subunit SoeA: FHQ07_07590; sulfite dehydrogenase (quinone) subunit SoeB: FHQ07_07600; sulfite dehydrogenase (quinone) subunit SoeC: FHQ07_07610.
* L-Methionine <=> L-Methionine S-oxide. L-Methionine + Thioredoxin disulfide + H2O <=> L-Methionine S-oxide + Thioredoxin (R02025, EC 1.8.4.14). Catalysed by L-methionine (R)-S-oxide reductase: FHQ07_10260.
* Cob(I)yrinate a,c diamide <=> Adenosyl cobyrinate a,c diamide. Cob(I)yrinate a,c diamide + ATP <=> Adenosyl cobyrinate a,c diamide + Triphosphate (R05220, EC 2.5.1.17). Catalysed by cob(I)alamin adenosyltransferase: FHQ07_05230.
* 1-(5'-Phosphoribosyl)-5-amino-4-imidazolecarboxamide <=> 5-Amino-4-imidazolecarboxyamide. 1-(5'-Phosphoribosyl)-5-amino-4-imidazolecarboxamide + Diphosphate <=> 5-Amino-4-imidazolecarboxyamide + 5-Phospho-alpha-D-ribose 1-diphosphate (R04378, EC 2.4.2.7). Catalysed by adenine phosphoribosyltransferase: FHQ07_07225.
* IMP <=> Hypoxanthine. IMP + Diphosphate <=> Hypoxanthine + 5-Phospho-alpha-D-ribose 1-diphosphate (R01132, EC 2.4.2.8). Catalysed by hypoxanthine phosphoribosyltransferase: FHQ07_03000.
* Dimethylallyl diphosphate <=> tRNA containing 6-isopentenyladenosine. Dimethylallyl diphosphate + tRNA adenine <=> Diphosphate + tRNA containing 6-isopentenyladenosine (R01122, EC 2.5.1.75). Catalysed by tRNA dimethylallyltransferase: miaA (FHQ07_04095).
* 3-Methyl-2-oxobutanoic acid <=> L-Valine. L-Valine + Pyruvate <=> 3-Methyl-2-oxobutanoic acid + L-Alanine (R01215, EC 2.6.1.66). Catalysed by alanine-synthesizing transaminase: FHQ07_09905.
* 3-Methyl-2-oxobutanoic acid <=> L-Valine. L-Valine + H2O + NAD+ <=> 3-Methyl-2-oxobutanoic acid + Ammonia + NADH + H+ (R01434, EC 1.4.1.9). Catalysed by leucine dehydrogenase: FHQ07_02260.
* 3-Methyl-2-oxobutanoic acid <=> [Dihydrolipoyllysine-residue (2-methylpropanoyl)transferase] S-(2-methylpropanoyl)dihydrolipoyllysine. 3-Methyl-2-oxobutanoic acid + Enzyme N6-(lipoyl)lysine <=> [Dihydrolipoyllysine-residue (2-methylpropanoyl)transferase] S-(2-methylpropanoyl)dihydrolipoyllysine + CO2 (R01701, EC 1.2.4.4). Catalysed by 2-oxoisovalerate dehydrogenase E1 component subunit alpha: pdhA; 2-oxoisovalerate dehydrogenase E1 component subunit beta: FHQ07_06825; 2-oxoisovalerate dehydrogenase E1 component: FHQ07_00040.
* 2-Oxobutanoate <=> 2-(alpha-Hydroxypropyl)thiamine diphosphate. 2-Oxobutanoate + Thiamin diphosphate <=> 2-(alpha-Hydroxypropyl)thiamine diphosphate + CO2 (R10996, EC 1.2.4.4). Catalysed by 2-oxoisovalerate dehydrogenase E1 component subunit alpha: pdhA; 2-oxoisovalerate dehydrogenase E1 component subunit beta: FHQ07_06825; 2-oxoisovalerate dehydrogenase E1 component: FHQ07_00040.
* 2-(alpha-Hydroxypropyl)thiamine diphosphate <=> Enzyme N6-(S-propyldihydrolipoyl)lysine. 2-(alpha-Hydroxypropyl)thiamine diphosphate + Enzyme N6-(lipoyl)lysine <=> Enzyme N6-(S-propyldihydrolipoyl)lysine + Thiamin diphosphate (R10997, EC 1.2.4.4). Catalysed by 2-oxoisovalerate dehydrogenase E1 component subunit alpha: pdhA; 2-oxoisovalerate dehydrogenase E1 component subunit beta: FHQ07_06825; 2-oxoisovalerate dehydrogenase E1 component: FHQ07_00040.
* (S)-3-Methyl-2-oxopentanoic acid <=> L-Isoleucine. L-Isoleucine + NAD+ + H2O <=> (S)-3-Methyl-2-oxopentanoic acid + Ammonia + NADH + H+ (R02196, EC 1.4.1.9). Catalysed by leucine dehydrogenase: FHQ07_02260.
* (S)-3-Methyl-2-oxopentanoic acid <=> [Dihydrolipoyllysine-residue (2-methylpropanoyl)transferase] S-(2-methylbutanoyl)dihydrolipoyllysine. (S)-3-Methyl-2-oxopentanoic acid + Enzyme N6-(lipoyl)lysine <=> [Dihydrolipoyllysine-residue (2-methylpropanoyl)transferase] S-(2-methylbutanoyl)dihydrolipoyllysine + CO2 (R04225, EC 1.2.4.4). Catalysed by 2-oxoisovalerate dehydrogenase E1 component subunit alpha: pdhA; 2-oxoisovalerate dehydrogenase E1 component subunit beta: FHQ07_06825; 2-oxoisovalerate dehydrogenase E1 component: FHQ07_00040.
* (S)-2-Methylbutanoyl-CoA <=> [Dihydrolipoyllysine-residue (2-methylpropanoyl)transferase] S-(2-methylbutanoyl)dihydrolipoyllysine. (S)-2-Methylbutanoyl-CoA + Enzyme N6-(dihydrolipoyl)lysine <=> CoA + [Dihydrolipoyllysine-residue (2-methylpropanoyl)transferase] S-(2-methylbutanoyl)dihydrolipoyllysine (R03174, EC 2.3.1.168). Catalysed by 2-oxoisovalerate dehydrogenase E2 component (dihydrolipoyl transacylase): FHQ07_06830.
* D-Fructose <=> D-Fructose 6-phosphate. ATP + D-Fructose <=> ADP + D-Fructose 6-phosphate (R00760, EC 2.7.1.4). Catalysed by fructokinase: FHQ07_13290.
* D-Fructose 1-phosphate <=> Glycerone phosphate. D-Fructose 1-phosphate <=> Glycerone phosphate + D-Glyceraldehyde (R02568, EC 4.1.2.13). Catalysed by fructose-bisphosphate aldolase, class I: FHQ07_11240.
* D-Mannose <=> D-Mannose 6-phosphate. Protein N(pi)-phospho-L-histidine + D-Mannose <=> Protein histidine + D-Mannose 6-phosphate (R02630, EC 2.7.1.191). Catalysed by mannose PTS system EIIA component: FHQ07_11775.
* beta-D-Glucose <=> beta-D-Glucose 6-phosphate. ATP + beta-D-Glucose <=> ADP + beta-D-Glucose 6-phosphate (R01600, EC 2.7.1.2). Catalysed by glucokinase: FHQ07_09745, FHQ07_13270, glk.
* CTP <=> CMP. CTP + H2O <=> CMP + Diphosphate (R00515, EC 3.6.1.9, 3.6.1.-). Catalysed by nucleoside triphosphate diphosphatase: mazG; nucleoside triphosphate pyrophosphatase: FHQ07_12900.
* CMP <=> Cytosine. CMP + H2O <=> Cytosine + D-Ribose 5-phosphate (R00510, EC 3.2.2.10). Catalysed by pyrimidine/purine-5'-nucleotide nucleosidase: FHQ07_12595.
* CMP <=> Cytidine. CMP + H2O <=> Cytidine + Orthophosphate (R00511, EC 3.1.3.5). Catalysed by 5'-nucleotidase: FHQ07_01290; 5'/3'-nucleotidase: surE.
* CDP <=> CMP. ATP + CMP <=> ADP + CDP (R00512, EC 2.7.4.25). Catalysed by CMP/dCMP kinase: FHQ07_00600.
* dCTP <=> dUTP. dCTP + H2O <=> dUTP + Ammonia (R02325, EC 3.5.4.13). Catalysed by dCTP deaminase: FHQ07_13915.
* dUDP <=> dUMP. ATP + dUMP <=> ADP + dUDP (R02098, EC 2.7.4.9). Catalysed by dTMP kinase: FHQ07_03095.
* L-Serine <=> Dehydroalanine. L-Serine <=> Dehydroalanine + H2O (R00590, EC 4.3.1.17). Catalysed by L-serine dehydratase: FHQ07_11645.
* L-Serine <=> L-Cysteine. L-Serine + Hydrogen sulfide <=> L-Cysteine + H2O (R00891, EC 4.2.1.22). Catalysed by cystathionine beta-synthase: FHQ07_06290.
* L-Serine <=> 5,10-Methylenetetrahydromethanopterin. L-Serine + 5,6,7,8-Tetrahydromethanopterin <=> 5,10-Methylenetetrahydromethanopterin + Glycine + H2O (R09099, EC 2.1.2.1). Catalysed by glycine hydroxymethyltransferase: FHQ07_05940.
* N-Acetyl-D-glucosamine <=> N-Acetyl-alpha-D-glucosamine 1-phosphate. N-Acetyl-D-glucosamine + ATP <=> N-Acetyl-alpha-D-glucosamine 1-phosphate + ADP (R08968, EC 2.7.1.162, 2.7.1.-). Catalysed by N-acetylmuramate 1-kinase: FHQ07_11880.
* Chitobiose <=> N-Acetyl-D-glucosamine. Chitobiose + H2O <=> 2 N-Acetyl-D-glucosamine (R00022, EC 3.2.1.52). Catalysed by beta-N-acetylhexosaminidase: nagZ (FHQ07_03005); hexosaminidase: FHQ07_09735.
* Uroporphyrinogen I <=> Coproporphyrinogen I. Uroporphyrinogen I <=> Coproporphyrinogen I + 4 CO2 (R04972, EC 4.1.1.37). Catalysed by uroporphyrinogen decarboxylase: FHQ07_11675.
* Heme <=> Heme O. Heme + H2O + trans,trans-Farnesyl diphosphate <=> Heme O + Diphosphate (R07411, EC 2.5.1.141). Catalysed by heme o synthase: FHQ07_09660.
* Hydroxyproline <=> L-1-Pyrroline-3-hydroxy-5-carboxylate. Hydroxyproline + NAD+ <=> L-1-Pyrroline-3-hydroxy-5-carboxylate + NADH + H+ (R03291, EC 1.5.1.2). Catalysed by pyrroline-5-carboxylate reductase: FHQ07_11720.
* Hydroxyproline <=> L-1-Pyrroline-3-hydroxy-5-carboxylate. Hydroxyproline + NADP+ <=> L-1-Pyrroline-3-hydroxy-5-carboxylate + NADPH + H+ (R03293, EC 1.5.1.2). Catalysed by pyrroline-5-carboxylate reductase: FHQ07_11720.
* alpha-D-Ribose 1-phosphate <=> D-Ribose 5-phosphate (R01057, EC 5.4.2.2). Catalysed by phosphomannomutase / phosphoglucomutase: FHQ07_09495.
* UMP <=> UTP. UTP + H2O <=> UMP + Diphosphate (R00662, EC 3.6.1.9, 3.6.1.-). Catalysed by nucleoside triphosphate diphosphatase: mazG; nucleoside triphosphate pyrophosphatase: FHQ07_12900; UTP pyrophosphatase: FHQ07_08340.
* UMP <=> Uridine. UMP + H2O <=> Uridine + Orthophosphate (R00963, EC 3.1.3.5). Catalysed by 5'-nucleotidase: FHQ07_01290; 5'/3'-nucleotidase: surE.
* UMP <=> Uracil. UMP + Diphosphate <=> Uracil + 5-Phospho-alpha-D-ribose 1-diphosphate (R00966, EC 2.4.2.9). Catalysed by uracil phosphoribosyltransferase: FHQ07_12315.
* UMP <=> Uracil. UMP + H2O <=> Uracil + D-Ribose 5-phosphate (R12955, EC 3.2.2.10). Catalysed by pyrimidine/purine-5'-nucleotide nucleosidase: FHQ07_12595.
* Riboflavin <=> FMN. FMN + H2O <=> Riboflavin + Orthophosphate (R00548, EC 3.1.3.102). Catalysed by FMN hydrolase / 5-amino-6-(5-phospho-D-ribitylamino)uracil phosphatase: FHQ07_07320.
* Thiamin diphosphate <=> Thiamin monophosphate. Thiamin diphosphate + H2O <=> Thiamin monophosphate + Orthophosphate (R00615, EC 3.6.1.-). Catalysed by ribosome biogenesis GTPase / thiamine phosphate phosphatase: rsgA.
* Thiamin diphosphate <=> Thiamin triphosphate. Thiamin diphosphate + ADP <=> Thiamin triphosphate + AMP (R11319, EC 2.7.4.3). Catalysed by adenylate kinase: FHQ07_10825.
* Inositol 1-phosphate <=> myo-Inositol. Inositol 1-phosphate + H2O <=> myo-Inositol + Orthophosphate (R01185, EC 3.1.3.25). Catalysed by myo-inositol-1(or 4)-monophosphatase: FHQ07_12355.
* Menaquinone <=> Menaquinol. Menaquinone + H+ + NADH <=> Menaquinol + NAD+ (R02964, EC 1.6.5.2). Catalysed by NAD(P)H dehydrogenase (quinone): wrbA (FHQ07_05040).
* 2-Polyprenyl-6-methoxyphenol <=> 2-Polyprenyl-6-methoxy-1,4-benzoquinone. 2-Polyprenyl-6-methoxyphenol + Oxygen <=> 2-Polyprenyl-6-methoxy-1,4-benzoquinone + H2O (R08773, EC 1.14.13.-). Catalysed by 2-octaprenyl-6-methoxyphenol hydroxylase: ubiH.
* 2-Polyprenyl-6-methoxy-1,4-benzoquinone <=> 2-Polyprenyl-3-methyl-6-methoxy-1,4-benzoquinone. 2-Polyprenyl-6-methoxy-1,4-benzoquinone + S-Adenosyl-L-methionine <=> 2-Polyprenyl-3-methyl-6-methoxy-1,4-benzoquinone + S-Adenosyl-L-homocysteine (R08774). Catalysed by demethylmenaquinone methyltransferase / 2-methoxy-6-polyprenyl-1,4-benzoquinol methylase: FHQ07_07265, ubiE.
* 2-Polyprenyl-3-methyl-6-methoxy-1,4-benzoquinone <=> 2-Polyprenyl-3-methyl-5-hydroxy-6-methoxy-1,4-benzoquinone. 2-Polyprenyl-3-methyl-6-methoxy-1,4-benzoquinone + Reduced acceptor + Oxygen <=> 2-Polyprenyl-3-methyl-5-hydroxy-6-methoxy-1,4-benzoquinone + Acceptor + H2O (R08775, EC 1.14.13.-). Catalysed by 3-demethoxyubiquinol 3-hydroxylase: FHQ07_05215; 3-demethoxyubiquinol 3-hydroxylase: coq7.
* Links Ubiquinol and Ubiquinone. 2 Ubiquinol + Oxygen + 4 H+ <=> 2 Ubiquinone + 2 H2O + 4 H+ (R11325, EC 7.1.1.7). Catalysed by cytochrome bd ubiquinol oxidase subunit I: FHQ07_08025; cytochrome bd ubiquinol oxidase subunit II: cydB (FHQ07_08020).
* meso-2,6-Diaminoheptanedioate <=> UDP-N-acetylmuramoyl-L-alanyl-gamma-D-glutamyl-meso-2,6-diaminopimelate. ATP + UDP-N-acetylmuramoyl-L-alanyl-D-glutamate + meso-2,6-Diaminoheptanedioate <=> ADP + Orthophosphate + UDP-N-acetylmuramoyl-L-alanyl-gamma-D-glutamyl-meso-2,6-diaminopimelate (R02788, EC 6.3.2.13). Catalysed by UDP-N-acetylmuramoyl-L-alanyl-D-glutamate--2,6-diaminopimelate ligase: FHQ07_05840.
* UDP-N-acetylmuramoyl-L-alanyl-gamma-D-glutamyl-meso-2,6-diaminopimelate <=> UDP-N-acetylmuramoyl-L-alanyl-D-glutamyl-6-carboxy-L-lysyl-D-alanyl-D-alanine. ATP + UDP-N-acetylmuramoyl-L-alanyl-gamma-D-glutamyl-meso-2,6-diaminopimelate + D-Alanyl-D-alanine <=> ADP + Orthophosphate + UDP-N-acetylmuramoyl-L-alanyl-D-glutamyl-6-carboxy-L-lysyl-D-alanyl-D-alanine (R04617, EC 6.3.2.10). Catalysed by UDP-N-acetylmuramoyl-tripeptide--D-alanyl-D-alanine ligase: FHQ07_05835.
* UDP-N-acetylmuramoyl-L-alanyl-D-glutamyl-6-carboxy-L-lysyl-D-alanyl-D-alanine <=> Undecaprenyl-diphospho-N-acetylmuramoyl-L-alanyl-D-glutamyl-meso-2,6-diaminopimeloyl-D-alanyl-D-alanine. UDP-N-acetylmuramoyl-L-alanyl-D-glutamyl-6-carboxy-L-lysyl-D-alanyl-D-alanine + di-trans,poly-cis-Undecaprenyl phosphate <=> UMP + Undecaprenyl-diphospho-N-acetylmuramoyl-L-alanyl-D-glutamyl-meso-2,6-diaminopimeloyl-D-alanyl-D-alanine (R05630, EC 2.7.8.13). Catalysed by phospho-N-acetylmuramoyl-pentapeptide-transferase: FHQ07_05830.
* Undecaprenyl-diphospho-N-acetylmuramoyl-L-alanyl-D-glutamyl-meso-2,6-diaminopimeloyl-D-alanyl-D-alanine <=> Undecaprenyl-diphospho-N-acetylmuramoyl-(N-acetylglucosamine)-L-alanyl-D-glutamyl-meso-2,6-diaminopimeloyl-D-alanyl-D-alanine. Undecaprenyl-diphospho-N-acetylmuramoyl-L-alanyl-D-glutamyl-meso-2,6-diaminopimeloyl-D-alanyl-D-alanine + UDP-N-acetyl-alpha-D-glucosamine <=> Undecaprenyl-diphospho-N-acetylmuramoyl-(N-acetylglucosamine)-L-alanyl-D-glutamyl-meso-2,6-diaminopimeloyl-D-alanyl-D-alanine + UDP (R05032, EC 2.4.1.227). Catalysed by UDP-N-acetylglucosamine--N-acetylmuramyl-(pentapeptide) pyrophosphoryl-undecaprenol N-acetylglucosamine transferase: murG (FHQ07_05820).
* UDP-glucose <=> D-Glucose 1-phosphate. UDP-glucose + H2O <=> UMP + D-Glucose 1-phosphate (R00287, EC 3.6.1.9). Catalysed by nucleoside triphosphate diphosphatase: mazG.
* Sucrose <=> D-Glucose + D-Fructose. Sucrose + H2O <=> D-Fructose + D-Glucose (R00801, EC 3.2.1.20). Catalysed by alpha-glucosidase: FHQ07_13670, FHQ07_13680.
* Cellobiose <=> D-Glucose. Cellobiose + H2O <=> 2 D-Glucose (R00306, EC 3.2.1.21). Catalysed by beta-glucosidase: FHQ07_01520.
* Cellodextrin <=> Cellobiose. Cellodextrin + (n-2) H2O <=> (n-2) D-Glucose + Cellobiose (R02887, EC 3.2.1.21). Catalysed by beta-glucosidase: FHQ07_01520.
* beta-D-Glucoside <=> D-Glucose. beta-D-Glucoside + H2O <=> D-Glucose + ROH (R03527, EC 3.2.1.21). Catalysed by beta-glucosidase: FHQ07_01520.
* O-Succinyl-L-homoserine <=> 2-Oxobutanoate. O-Succinyl-L-homoserine + H2O <=> 2-Oxobutanoate + Succinate + Ammonia (R00999, EC 2.5.1.48). Catalysed by cystathionine gamma-synthase: FHQ07_10865, FHQ07_11630.
* O-Succinyl-L-homoserine <=> L-Homocysteine. O-Succinyl-L-homoserine + Hydrogen sulfide <=> L-Homocysteine + Succinate (R01288, EC 2.5.1.48). Catalysed by cystathionine gamma-synthase: FHQ07_10865, FHQ07_11630.
* (Indol-3-yl)acetamide <=> Indole-3-acetate. (Indol-3-yl)acetamide + H2O <=> Indole-3-acetate + Ammonia (R03096, EC 3.5.1.4). Catalysed by amidase: FHQ07_04715.
* L-Formylkynurenine <=> Formylanthranilate. L-Formylkynurenine + H2O <=> Formylanthranilate + L-Alanine (R03936, EC 3.7.1.3). Catalysed by kynureninase: kynU.
* Anthranilate <=> L-Kynurenine. L-Kynurenine + H2O <=> Anthranilate + L-Alanine (R00987, EC 3.7.1.3). Catalysed by kynureninase: kynU.
* 3-Hydroxyanthranilate <=> Cinnavalininate. 2 3-Hydroxyanthranilate + 4 Oxygen <=> Cinnavalininate + 2 Superoxide + 2 Hydrogen peroxide + 2 H+ (R02670, EC 1.11.1.21). Catalysed by catalase-peroxidase: katG.
* Nicotinate D-ribonucleotide <=> Deamino-NAD+. Deamino-NAD+ + H2O <=> AMP + Nicotinate D-ribonucleotide (R03004, EC 3.6.1.22, 3.6.1.9). Catalysed by NAD+ diphosphatase: nudC (FHQ07_10410); nucleoside triphosphate diphosphatase: mazG.
* Nicotinate D-ribonucleotide <=> Nicotinate D-ribonucleoside. Nicotinate D-ribonucleotide + H2O <=> Nicotinate D-ribonucleoside + Orthophosphate (R03346, EC 3.1.3.5). Catalysed by 5'-nucleotidase: FHQ07_01290; 5'/3'-nucleotidase: surE.
* NAD+ <=> NADP+. ATP + NAD+ <=> ADP + NADP+ (R00104, EC 2.7.1.23). Catalysed by NAD+ kinase: FHQ07_01300.
* NAD+ <=> NADP+. NADPH + NAD+ + H+ <=> NADP+ + NADH + H+ (R13176, EC 7.1.1.1). Catalysed by proton-translocating NAD(P)+ transhydrogenase subunit alpha: FHQ07_05085, FHQ07_05110; proton-translocating NAD(P)+ transhydrogenase subunit beta: FHQ07_05080.
* dGDP <=> dGTP. dGTP + Pyruvate <=> dGDP + Phosphoenolpyruvate (R01858, EC 2.7.1.40). Catalysed by pyruvate kinase: pyk.
* dGDP <=> dGMP. ATP + dGMP <=> ADP + dGDP (R02090, EC 2.7.4.8). Catalysed by guanylate kinase: FHQ07_11010.
* dCDP <=> dCMP. ATP + dCMP <=> ADP + dCDP (R01665, EC 2.7.4.25). Catalysed by CMP/dCMP kinase: FHQ07_00600.
* 4-Methyl-2-oxopentanoate <=> L-Leucine. L-Leucine + H2O + NAD+ <=> 4-Methyl-2-oxopentanoate + Ammonia + NADH + H+ (R01088, EC 1.4.1.9). Catalysed by leucine dehydrogenase: FHQ07_02260.
* Links Enzyme N6-(lipoyl)lysine + 4-Methyl-2-oxopentanoate and [Dihydrolipoyllysine-residue (2-methylpropanoyl)transferase] S-(3-methylbutanoyl)dihydrolipoyllysine. 4-Methyl-2-oxopentanoate + Enzyme N6-(lipoyl)lysine <=> [Dihydrolipoyllysine-residue (2-methylpropanoyl)transferase] S-(3-methylbutanoyl)dihydrolipoyllysine + CO2 (R01702, EC 1.2.4.4). Catalysed by 2-oxoisovalerate dehydrogenase E1 component subunit alpha: pdhA; 2-oxoisovalerate dehydrogenase E1 component subunit beta: FHQ07_06825; 2-oxoisovalerate dehydrogenase E1 component: FHQ07_00040.
* 1,4-beta-D-Mannan <=> D-Mannose. 1,4-beta-D-Mannan + (n-1) H2O <=> n D-Mannose (R01332, EC 3.2.1.78). Catalysed by mannan endo-1,4-beta-mannosidase: FHQ07_10740.
* L-Alanine <=> Pyruvate. L-Alanine + NAD+ + H2O <=> Pyruvate + Ammonia + NADH + H+ (R00396, EC 1.4.1.1). Catalysed by alanine dehydrogenase: ald (FHQ07_07215).
* L-Alanine <=> D-Alanine (R00401, EC 5.1.1.1). Catalysed by alanine racemase: alr (FHQ07_01195).
* 4-Guanidinobutanamide <=> 4-Guanidinobutanoate. 4-Guanidinobutanamide + H2O <=> 4-Guanidinobutanoate + Ammonia (R03180, EC 3.5.1.4). Catalysed by amidase: FHQ07_04715.
* Indole <=> L-Tryptophan. L-Serine + Indole <=> L-Tryptophan + H2O (R00674, EC 4.2.1.20). Catalysed by tryptophan synthase alpha chain: FHQ07_14045; tryptophan synthase beta chain: trpB.
* Pyridoxal phosphate <=> Pyridoxamine phosphate. Pyridoxamine phosphate + H2O + Oxygen <=> Pyridoxal phosphate + Ammonia + Hydrogen peroxide (R00277, EC 1.4.3.5). Catalysed by pyridoxamine 5'-phosphate oxidase: pdxH.
* O-Phospho-L-serine <=> L-Cysteine. O-Phospho-L-serine + Hydrogen sulfide <=> L-Cysteine + Orthophosphate (R07274, EC 2.5.1.47). Catalysed by cysteine synthase: cysK, FHQ07_13180.
* Tryptamine <=> Indole-3-acetaldehyde. Tryptamine + H2O + Oxygen <=> Indole-3-acetaldehyde + Ammonia + Hydrogen peroxide (R02173, EC 1.4.3.4). Catalysed by monoamine oxidase: FHQ07_10600.
* Thymidine <=> dTMP. ATP + Thymidine <=> ADP + dTMP (R01567, EC 2.7.1.21). Catalysed by thymidine kinase: FHQ07_08990.
* dTTP <=> dTMP. dTTP + H2O <=> dTMP + Diphosphate (R11323, EC 3.6.1.9, 3.6.1.-). Catalysed by nucleoside triphosphate diphosphatase: mazG; nucleoside triphosphate pyrophosphatase: FHQ07_12900.
* dTMP <=> Thymine. dTMP + H2O <=> Thymine + 2-Deoxy-D-ribose 1-phosphate (R12956, EC 3.2.2.10). Catalysed by pyrimidine/purine-5'-nucleotide nucleosidase: FHQ07_12595.
* Thymidine <=> dTMP. dTMP + H2O <=> Thymidine + Orthophosphate (R01569, EC 3.1.3.5). Catalysed by 5'-nucleotidase: FHQ07_01290; 5'/3'-nucleotidase: surE.
* 7,8-Diaminononanoate <=> 8-Amino-7-(carboxyamino)nonanoate. 7,8-Diaminononanoate + CO2 <=> 8-Amino-7-(carboxyamino)nonanoate (R12933, EC 6.3.3.3). Catalysed by dethiobiotin synthetase: bioD.
* 3-Hydroxypimeloyl-CoA <=> 3-Oxopimeloyl-CoA. 3-Hydroxypimeloyl-CoA + NAD+ <=> 3-Oxopimeloyl-CoA + NADH + H+ (R05305, EC 1.1.1.35). Catalysed by 3-hydroxyacyl-CoA dehydrogenase / enoyl-CoA hydratase / 3-hydroxybutyryl-CoA epimerase: FHQ07_03080; 3-hydroxyacyl-CoA dehydrogenase: FHQ07_00645.
* 3-Oxopimeloyl-CoA <=> Glutaryl-CoA. 3-Oxopimeloyl-CoA + CoA <=> Glutaryl-CoA + Acetyl-CoA (R05586, EC 2.3.1.16). Catalysed by acetyl-CoA acyltransferase: FHQ07_00640.
* Biotin <=> Biotinyl-5'-AMP. ATP + Biotin <=> Diphosphate + Biotinyl-5'-AMP (R01074, EC 6.3.4.15). Catalysed by BirA family transcriptional regulator, biotin operon repressor / biotin---[acetyl-CoA-carboxylase] ligase: birA (FHQ07_06920).
* Biotinyl-5'-AMP <=> Holo-[carboxylase]. Biotinyl-5'-AMP + Apo-[carboxylase] <=> AMP + Holo-[carboxylase] (R05145, EC 6.3.4.15). Catalysed by BirA family transcriptional regulator, biotin operon repressor / biotin---[acetyl-CoA-carboxylase] ligase: birA.
* HCO3- <=> CO2. HCO3- + H+ <=> CO2 + H2O (R10092, EC 4.2.1.1). Catalysed by carbonic anhydrase: FHQ07_01250, FHQ07_07040.
* Maltose <=> D-Glucose. Maltose + H2O <=> 2 D-Glucose (R00028, EC 3.2.1.20). Catalysed by alpha-glucosidase: FHQ07_13670, FHQ07_13680.
* S-Adenosyl-L-homocysteine <=> S-Inosyl-L-homocysteine. S-Adenosyl-L-homocysteine + H2O <=> S-Inosyl-L-homocysteine + Ammonia (R00193, EC 3.5.4.28). Catalysed by 5-methylthioadenosine/S-adenosylhomocysteine deaminase: FHQ07_02660.
* 7,8-Dihydrobiopterin <=> Biopterin. 7,8-Dihydrobiopterin + NADP+ <=> Biopterin + NADPH + H+ (R12644, EC 1.5.1.33). Catalysed by pteridine reductase: FHQ07_09720.
* Tetrahydrobiopterin <=> Biopterin. Tetrahydrobiopterin + 2 NADP+ <=> Biopterin + 2 NADPH + 2 H+ (R01812, EC 1.5.1.33). Catalysed by pteridine reductase: FHQ07_09720.
* Tetrahydrobiopterin <=> 4a-Hydroxytetrahydrobiopterin. L-Phenylalanine + Tetrahydrobiopterin + Oxygen <=> L-Tyrosine + 4a-Hydroxytetrahydrobiopterin (R07211, EC 1.14.16.1). Catalysed by phenylalanine-4-hydroxylase: FHQ07_08470.
* 4a-Hydroxytetrahydrobiopterin <=> Dihydrobiopterin. 4a-Hydroxytetrahydrobiopterin <=> Dihydrobiopterin + H2O (R04734, EC 4.2.1.96). Catalysed by 4a-hydroxytetrahydrobiopterin dehydratase: FHQ07_00515.
* Tetrahydrobiopterin <=> 7,8-Dihydrobiopterin. Tetrahydrobiopterin + NADP+ <=> 7,8-Dihydrobiopterin + NADPH + H+ (R11765, EC 1.5.1.3, 1.5.1.33). Catalysed by dihydrofolate reductase: FHQ07_05285; pteridine reductase: FHQ07_09720.
* Naringenin <=> Naringenin 7-O-beta-D-glucoside. Naringenin 7-O-beta-D-glucoside + H2O <=> Naringenin + beta-D-Glucose (R13081, EC 3.2.1.21). Catalysed by beta-glucosidase: FHQ07_01520.
* Tyramine <=> 4-Hydroxyphenylacetaldehyde. Tyramine + H2O + Oxygen <=> 4-Hydroxyphenylacetaldehyde + Ammonia + Hydrogen peroxide (R02382, EC 1.4.3.4). Catalysed by monoamine oxidase: FHQ07_10600.
* (S)-4-Hydroxymandelonitrile <=> Dhurrin. Dhurrin + H2O <=> (S)-4-Hydroxymandelonitrile + beta-D-Glucose (R10035, EC 3.2.1.21). Catalysed by beta-glucosidase: FHQ07_01520.

Name of this pathway: Metabolic pathways - Thermomonas aquatica
KEGG pathway thes01100
